Pathway: Metabolic pathways - Nomascus leucogenys (northern white-cheeked gibbon) (part 14 of 14)
KEGG pathway nle01100
Organism: Nomascus leucogenys (northern white-cheeked gibbon) (Eukaryotes > Animals > Mammals > Primates)
The steps and any description are KEGG's general ones. This genome's genes are matched to them by orthology.

Further reactions:
  5alpha-Pregnan-20alpha-ol-3-one <=> 5alpha-Pregnane-3alpha,20alpha-diol. 5alpha-Pregnan-20alpha-ol-3-one + NADPH + H+ <=> 5alpha-Pregnane-3alpha,20alpha-diol + NADP+ (R08960, EC 1.1.1.213). Catalysed by 3alpha-hydroxysteroid 3-dehydrogenase: 100603603; aldo-keto reductase family 1 member C3: 100593325, 100604844, 100606512.
  5alpha-Pregnane-3alpha,20alpha-diol <=> Allopregnanolone. 5alpha-Pregnane-3alpha,20alpha-diol + NADP+ <=> Allopregnanolone + NADPH + H+ (R08959, EC 1.1.1.149). Catalysed by 20alpha/3alpha-hydroxysteroid dehydrogenase / dihydrodiol dehydrogenase: 100605934.
  N-Acetyl-D-galactosamine <=> N-Acetyl-alpha-D-galactosamine 1-phosphate. N-Acetyl-D-galactosamine + ATP <=> N-Acetyl-alpha-D-galactosamine 1-phosphate + ADP (R08967, EC 2.7.1.157). Catalysed by N-acetylgalactosamine kinase: GALK2 (100580277).
  Links Long-chain acyl-CoA and CoA. Long-chain acyl-CoA + H2O <=> Long-chain fatty acid + CoA (R09450, EC 3.1.2.2). Catalysed by acyl-coenzyme A thioesterase 1/2/4: 100591629, 100600674, ACOT4; acyl-coenzyme A thioesterase THEM4: THEM4 (100600341); acyl-coenzyme A thioesterase 7: ACOT7, 100591490; acyl-coenzyme A thioesterase THEM5: THEM5 (100600007); acyl-coenzyme A thioesterase MBLAC2: MBLAC2 (100587590).
  Prostaglandin F2alpha <=> Prostaglandin H2. Thioredoxin + Prostaglandin H2 <=> Thioredoxin disulfide + Prostaglandin F2alpha (R09506, EC 1.11.1.20). Catalysed by prostamide/prostaglandin F2alpha synthase: PRXL2B (100586906).
  FADH2 <=> FAD. FAD + NADPH + H+ <=> FADH2 + NADP+ (R09520, EC 1.5.1.30). Catalysed by biliverdin reductase / flavin reductase: BLVRB.
  Phosphatidylinositol-3,4,5-trisphosphate <=> 1-Phosphatidyl-1D-myo-inositol 3,4-bisphosphate. Phosphatidylinositol-3,4,5-trisphosphate + H2O <=> 1-Phosphatidyl-1D-myo-inositol 3,4-bisphosphate + Orthophosphate (R09827, EC 3.1.3.36, 3.1.3.86). Catalysed by inositol polyphosphate 5-phosphatase INPP5B/F: INPP5B, OCRL; phosphatidylinositol-3,4,5-trisphosphate 5-phosphatase 1: INPP5D (100598985); phosphatidylinositol-3,4,5-trisphosphate 5-phosphatase 2: INPPL1 (100596562); inositol polyphosphate 5-phosphatase INPP5E: INPP5E; synaptojanin: SYNJ2, SYNJ1.
  Leukotriene C4 <=> Leukotriene D4. Leukotriene C4 + H2O <=> Leukotriene D4 + L-Glutamate (R09875, EC 3.4.19.14). Catalysed by gamma-glutamyltranspeptidase / glutathione hydrolase / leukotriene-C4 hydrolase: GGT1, GGT5, GGT2P.
  2,3-Epoxymenaquinone <=> Menaquinol. 2,3-Epoxymenaquinone + Gla protein + H2O <=> Menaquinol + Gla protein precursor + CO2 + Oxygen (R09991, EC 4.1.1.90). Catalysed by vitamin K-dependent gamma-carboxylase: GGCX.
  2,3-Epoxymenaquinone <=> Menaquinone. 2,3-Epoxymenaquinone + Dithiothreitol <=> Menaquinone + Oxidized dithiothreitol + H2O (R09992, EC 1.17.4.4). Catalysed by vitamin-K-epoxide reductase (warfarin-sensitive): VKORC1, 100601157, VKORC1L1.
  Linamarin <=> Acetone cyanohydrin. Linamarin + H2O <=> Acetone cyanohydrin + beta-D-Glucose (R10040, EC 3.2.1.21). Catalysed by beta-glucosidase: 100588339.
  N-Acetylaspartylglutamylglutamate <=> N-Acetylaspartylglutamate. N-Acetylaspartylglutamylglutamate + H2O <=> N-Acetylaspartylglutamate + L-Glutamate (R10688, EC 3.4.17.21). Catalysed by glutamate carboxypeptidase II (folate hydrolase 1): FOLH1B (100589099).
  N-Acetylaspartylglutamate <=> N-Acetyl-L-aspartate. ATP + N-Acetyl-L-aspartate + L-Glutamate <=> ADP + Orthophosphate + N-Acetylaspartylglutamate (R10678, EC 6.3.2.41, 6.3.2.42). Catalysed by beta-citrylglutamate/N-acetylaspartylglutamate synthase: RIMKLB; N-acetylaspartylglutamate/N-acetylaspartylglutamylglutamate synthase: RIMKLA (100589997).
  N-Acetylaspartylglutamate <=> N-Acetyl-L-aspartate. N-Acetylaspartylglutamate + H2O <=> N-Acetyl-L-aspartate + L-Glutamate (R10687, EC 3.4.17.21). Catalysed by glutamate carboxypeptidase II (folate hydrolase 1): FOLH1B.
  N-Acetylaspartylglutamylglutamate <=> N-Acetylaspartylglutamate. ATP + N-Acetylaspartylglutamate + L-Glutamate <=> ADP + Orthophosphate + N-Acetylaspartylglutamylglutamate (R10693, EC 6.3.2.42). Catalysed by N-acetylaspartylglutamate/N-acetylaspartylglutamylglutamate synthase: RIMKLA.
  Very-long-chain (3R)-3-hydroxyacyl-CoA <=> Very-long-chain 3-oxoacyl-CoA. Very-long-chain (3R)-3-hydroxyacyl-CoA + NADP+ <=> Very-long-chain 3-oxoacyl-CoA + NADPH + H+ (R10826, EC 1.1.1.330). Catalysed by 17beta-estradiol 17-dehydrogenase / very-long-chain 3-oxoacyl-CoA reductase: HSD17B12.
  Very-long-chain (3R)-3-hydroxyacyl-CoA <=> Very-long-chain trans-2,3-dehydroacyl-CoA. Very-long-chain (3R)-3-hydroxyacyl-CoA <=> Very-long-chain trans-2,3-dehydroacyl-CoA + H2O (R10827, EC 4.2.1.134). Catalysed by very-long-chain (3R)-3-hydroxyacyl-CoA dehydratase: HACD2 (100590465), HACD4 (100599328), HACD3 (100604226), HACD1 (100606599).
  1-Phosphatidyl-1D-myo-inositol 3,5-bisphosphate <=> 1-Phosphatidyl-1D-myo-inositol 5-phosphate. 1-Phosphatidyl-1D-myo-inositol 3,5-bisphosphate + H2O <=> 1-Phosphatidyl-1D-myo-inositol 5-phosphate + Orthophosphate (R10928, EC 3.1.3.95). Catalysed by myotubularin: MTM1; myotubularin-related protein 1/2: MTMR1 (100587643), MTMR2 (100601635); myotubularin-related protein 3/4: MTMR4 (100579744), MTMR3 (100597273); myotubularin-related protein 6/7/8: MTMR6 (100583868), MTMR8 (100597684), MTMR7 (100605375); myotubularin-related protein 14: MTMR14 (100594364).
  1-Phosphatidyl-1D-myo-inositol 5-phosphate <=> 1-Phosphatidyl-D-myo-inositol 4,5-bisphosphate. ATP + 1-Phosphatidyl-1D-myo-inositol 5-phosphate <=> ADP + 1-Phosphatidyl-D-myo-inositol 4,5-bisphosphate (R05803, EC 2.7.1.149). Catalysed by 1-phosphatidylinositol-5-phosphate 4-kinase: PIP4K2A (100588900), PIP4K2B (100595249), PIP4K2C (100607722).
  (S)-2-Aminobutanoate <=> 2-Oxobutanoate. (S)-2-Aminobutanoate + 2-Oxoglutarate <=> 2-Oxobutanoate + L-Glutamate (R10991, EC 2.6.1.42). Catalysed by branched-chain amino acid aminotransferase: BCAT1, BCAT2.
  (S)-2-Aminobutanoate <=> 2-Oxobutanoate. L-Alanine + 2-Oxobutanoate <=> Pyruvate + (S)-2-Aminobutanoate (R10992, EC 2.6.1.44). Catalysed by alanine-glyoxylate transaminase / (R)-3-amino-2-methylpropionate-pyruvate transaminase: AGXT2.
  (S)-2-Aminobutanoate <=> gamma-L-Glutamyl-L-2-aminobutyrate. ATP + L-Glutamate + (S)-2-Aminobutanoate <=> ADP + Orthophosphate + gamma-L-Glutamyl-L-2-aminobutyrate (R10993, EC 6.3.2.2). Catalysed by glutamate---cysteine ligase catalytic subunit: GCLC; glutamate---cysteine ligase regulatory subunit: GCLM.
  gamma-L-Glutamyl-L-2-aminobutyrate <=> Ophthalmate. ATP + gamma-L-Glutamyl-L-2-aminobutyrate + Glycine <=> ADP + Orthophosphate + Ophthalmate (R10994, EC 6.3.2.3). Catalysed by glutathione synthase: GSS.
  Isomaltose <=> D-Glucose. Isomaltose + H2O <=> alpha-D-Glucose + D-Glucose (R01718, EC 3.2.1.10). Catalysed by sucrase-isomaltase: SI.
  1-Phosphatidyl-1D-myo-inositol 3,5-bisphosphate <=> 1-Phosphatidyl-1D-myo-inositol 3-phosphate. 1-Phosphatidyl-1D-myo-inositol 3,5-bisphosphate + H2O <=> 1-Phosphatidyl-1D-myo-inositol 3-phosphate + Orthophosphate (R12124, EC 3.1.3.-). Catalysed by phosphatidylinositol 3,5-bisphosphate 5-phosphatase: FIG4 (100605596).
  Polyprenol <=> Dolichol. Dolichol + NADP+ <=> Polyprenol + NADPH + H+ (R12299, EC 1.3.1.94). Catalysed by 3-oxo-5-alpha-steroid 4-dehydrogenase 3 / polyprenol reductase: SRD5A3.
  Dolichol <=> Dolichyl phosphate. CTP + Dolichol <=> CDP + Dolichyl phosphate (R01018, EC 2.7.1.108). Catalysed by dolichol kinase: DOLK (100600155).
  Dolichol <=> Dolichal. Dolichol + NADP+ <=> Dolichal + NADPH + H+ (R13403, EC 1.1.1.441). Catalysed by polyprenol dehydrogenase [NAD(P)H]: DHRSX (101177204).
  Dolichal <=> ditrans,polycis-Polyprenal. Dolichal + NADP+ <=> ditrans,polycis-Polyprenal + NADPH + H+ (R13444, EC 1.3.1.94). Catalysed by 3-oxo-5-alpha-steroid 4-dehydrogenase 3 / polyprenol reductase: SRD5A3.
  C22972 <=> C22966 + Hexadecanoic acid. C22972 + H2O <=> C22966 + Hexadecanoic acid (R12687, EC 3.-.-.-). Catalysed by GPI inositol-deacylase: PGAP1.
  C22966 <=> C22967. C22966 + H2O <=> C22967 + Unsaturated fatty acid (R13395, EC 3.1.1.-). Catalysed by post-GPI attachment to proteins factor 3: PGAP3.
  Daidzin <=> Daidzein. Daidzin + H2O <=> Daidzein + beta-D-Glucose (R13051, EC 3.2.1.21). Catalysed by beta-glucosidase: 100588339.
  Sialyl-3-paragloboside <=> IV4GalNAcb-SPG ganglioside. Sialyl-3-paragloboside + UDP-N-acetyl-D-galactosamine <=> IV4GalNAcb-SPG ganglioside + UDP (R13169, EC 2.4.1.165). Catalysed by beta-1,4-N-acetylgalactosaminyltransferase 2: B4GALNT2 (100584131).
  Globo-H <=> Globo-A. Globo-H + UDP-N-acetyl-D-galactosamine <=> Globo-A + UDP (R13171, EC 2.4.1.40). Catalysed by histo-blood group ABO system transferase: ABO.
  Globo-H <=> Globo-B. Globo-H + UDP-D-galactose <=> Globo-B + UDP (R13172, EC 2.4.1.37). Catalysed by histo-blood group ABO system transferase: ABO.
  5alpha-Pregnane-3,20-dione <=> 5alpha-Pregnan-17alpha-ol-3,20-dione. 5alpha-Pregnane-3,20-dione + [Reduced NADPH---hemoprotein reductase] + Oxygen <=> 5alpha-Pregnan-17alpha-ol-3,20-dione + [Oxidized NADPH---hemoprotein reductase] + H2O (R13212, EC 1.14.14.19). Catalysed by steroid 17alpha-monooxygenase / 17alpha-hydroxyprogesterone deacetylase: CYP17A1.
  (GlcN)1 (Man)3 (EtN)2 (P)2 (protein)1 (Ino-P)1 <=> (GalNAc)1 (GlcN)1 (Man)3 (EtN)2 (P)2 (protein)1 (Ino-P)1. UDP-N-acetyl-D-galactosamine + G13046 <=> UDP + G13350 (R13390). Catalysed by post-GPI attachment to proteins factor 4: PGAP4 (100600126), PGAP4 (115830394).
  (GalNAc)1 (GlcN)1 (Man)3 (EtN)2 (P)2 (protein)1 (Ino-P)1 <=> (Gal)1 (GalNAc)1 (GlcN)1 (Man)3 (EtN)2 (P)2 (protein)1 (Ino-P)1. UDP-D-galactose + G13350 <=> UDP + G13351 (R13391, EC 2.4.1.62). Catalysed by ganglioside galactosyltransferase: B3GALT4.
  Polyprenol <=> ditrans,polycis-Polyprenal. Polyprenol + NAD+ <=> ditrans,polycis-Polyprenal + NADH + H+ (R13402, EC 1.1.1.441). Catalysed by polyprenol dehydrogenase [NAD(P)H]: DHRSX.
  21-Deoxycortisol <=> 11beta-Hydroxyandrost-4-ene-3,17-dione. 21-Deoxycortisol + [Reduced NADPH---hemoprotein reductase] + Oxygen <=> 11beta-Hydroxyandrost-4-ene-3,17-dione + Acetate + [Oxidized NADPH---hemoprotein reductase] + H2O (R13460, EC 1.14.14.32). Catalysed by steroid 17alpha-monooxygenase / 17alpha-hydroxyprogesterone deacetylase: CYP17A1.
  Acyl-[acyl-carrier protein] + Malonyl-[acyl-carrier protein] <=> 3-Oxoacyl-[acyl-carrier protein] + CO2 + Acyl-carrier protein (R02768, EC 2.3.1.179). Catalysed by 3-oxoacyl-[acyl-carrier-protein] synthase II: OXSM.

Other genes on the map:
  100605926: cytochrome b-c1 complex subunit Rieske, mitochondrial isoform X1 [K00411; EC 7.1.1.8]
  CYTB (16545231): cytochrome b [K00412]
  100604545: ubiquinol-cytochrome c reductase cytochrome c1 subunit [K00413]
  100593270: cytochrome b-c1 complex subunit 1, mitochondrial isoform X1 [K00414]
  100592631: cytochrome b-c1 complex subunit 2, mitochondrial [K00415]
  100589568: ubiquinol-cytochrome c reductase subunit 6 [K00416]
  100604897: ubiquinol-cytochrome c reductase subunit 7 [K00417]
  100601353: ubiquinol-cytochrome c reductase subunit 8 [K00418]
  100601682: ubiquinol-cytochrome c reductase subunit 9 [K00419]
  100605939: ubiquinol-cytochrome c reductase subunit 10 [K00420]
  SCD5 (100599363): stearoyl-CoA desaturase 5 [K00507; EC 1.14.19.1]
  SCD (100602453): acyl-CoA desaturase [K00507; EC 1.14.19.1]
  B3GAT1 (100584249): galactosylgalactosylxylosylprotein 3-beta-glucuronosyltransferase 1 isoform X1 [K00735; EC 2.4.1.135]
  ST6GAL2 (100580010): beta-galactoside alpha-2,6-sialyltransferase 2 [K00779; EC 2.4.3.1]
  ATP4A (100593416): potassium-transporting ATPase alpha chain 1 isoform X1 [K01542; EC 7.2.2.19]
  ATP4B (100603851): potassium-transporting ATPase subunit beta [K01543; EC 7.2.2.19]
  ATP12A (100582869): potassium-transporting ATPase alpha chain 2 [K01544; EC 7.2.2.19]
  GLCE (100592444): D-glucuronyl C5-epimerase isoform X3 [K01793; EC 5.1.3.17]
  ATP8 (16545237): ATP synthase F0 subunit 8 [K02125]
  ATP6 (16545236): ATP synthase F0 subunit 6 [K02126]
  ATP5PB (100601615): ATP synthase F(0) complex subunit B1, mitochondrial [K02127]
  ATP5MC2 (100580736): ATP synthase F(0) complex subunit C2, mitochondrial isoform X1 [K02128]
  ATP5MC1 (100581336): ATP synthase F(0) complex subunit C1, mitochondrial [K02128]
  ATP5MC3 (100584861): ATP synthase F(0) complex subunit C3, mitochondrial [K02128]
  ATP5ME (100599795): ATP synthase subunit e, mitochondrial [K02129]
  ATP5MF (100596139): ATP synthase subunit f, mitochondrial [K02130]
  100604641: ATP synthase subunit f, mitochondrial-like isoform X1 [K02130]
  ATP5PF (100586928): ATP synthase-coupling factor 6, mitochondrial isoform X2 [K02131]
  ATP5F1A (100606561): ATP synthase subunit alpha, mitochondrial [K02132]
  ATP5F1B (100583743): ATP synthase subunit beta, mitochondrial [K02133; EC 7.1.2.2]
  ATP5F1D (100600336): ATP synthase subunit delta, mitochondrial isoform X1 [K02134]
  ATP5F1E (100607086): ATP synthase subunit epsilon, mitochondrial [K02135]
  ATP5F1C (100584984): ATP synthase subunit gamma, mitochondrial isoform X1 [K02136]
  ATP5PO (100587731): ATP synthase subunit O, mitochondrial [K02137]
  ATP5PD (100580901): ATP synthase subunit d, mitochondrial [K02138]
  ATP5MGL (100582261): putative ATP synthase subunit g 2, mitochondrial [K02140]
  ATP5MG (100583412): ATP synthase subunit g, mitochondrial [K02140]
  ATP6V1H (100587992): V-type proton ATPase subunit H isoform X1 [K02144]
  ATP6V1A (100591065): V-type proton ATPase catalytic subunit A [K02145; EC 7.1.2.2]
  ATP6V0D2 (100580060): V-type proton ATPase subunit d 2 [K02146]
  ATP6V0D1 (100583598): V-type proton ATPase subunit d 1 [K02146]
  ATP6V1B1 (100581139): V-type proton ATPase subunit B, kidney isoform [K02147]
  ATP6V1B2 (100589839): V-type proton ATPase subunit B, brain isoform [K02147]
  ATP6V1C2 (100592578): V-type proton ATPase subunit C 2 isoform X1 [K02148]
  ATP6V1C1 (100602458): V-type proton ATPase subunit C 1 [K02148]
  ATP6V1D (100587148): V-type proton ATPase subunit D [K02149]
  ATP6V1E1 (100593410): V-type proton ATPase subunit E 1 [K02150]
  ATP6V1E2 (100607588): V-type proton ATPase subunit E 2 [K02150]
  ATP6V1F (100595027): V-type proton ATPase subunit F isoform X1 [K02151]
  ATP6V1G2 (100581626): V-type proton ATPase subunit G 2 [K02152]
  ATP6V1G1 (100596071): V-type proton ATPase subunit G 1 [K02152]
  ATP6V1G3 (100605208): V-type proton ATPase subunit G 3 isoform X2 [K02152]
  100590961: V-type proton ATPase subunit e 2 [K02153]
  ATP6V0E1 (100592479): V-type proton ATPase subunit e 1 [K02153]
  TCIRG1 (100583652): V-type proton ATPase 116 kDa subunit a isoform X1 [K02154]
  ATP6V0A4 (100598544): V-type proton ATPase 116 kDa subunit a [K02154]
  ATP6V0A2 (100598741): V-type proton ATPase 116 kDa subunit a isoform X1 [K02154]
  ATP6V0A1 (100603157): V-type proton ATPase 116 kDa subunit a isoform X1 [K02154]
  ATP6V0C (100581942): V-type proton ATPase 16 kDa proteolipid subunit [K02155]
  101178102: V-type proton ATPase 16 kDa proteolipid subunit-like [K02155]
  COX1 (16545239): cytochrome c oxidase subunit I [K02256; EC 7.1.1.9]
  100592800: cytochrome c oxidase assembly protein COX11, mitochondrial [K02258]
  100604305: cytochrome c oxidase copper chaperone [K02260]
  COX2 (16545238): cytochrome c oxidase subunit II [K02261]
  COX3 (16545230): cytochrome c oxidase subunit III [K02262]
  100584639: cytochrome c oxidase subunit 4 [K02263]
  100597359: cytochrome c oxidase subunit 4 [K02263]
  100582955: cytochrome c oxidase subunit 5a [K02264]
  100588957: cytochrome c oxidase subunit 5a [K02264]
  100595152: cytochrome c oxidase subunit 5b [K02265]
  100582575: cytochrome c oxidase subunit 6a [K02266]
  100595948: cytochrome c oxidase subunit 6a [K02266]
  100606627: cytochrome c oxidase subunit 6b [K02267]
  105738321: cytochrome c oxidase subunit 6b [K02267]
  100588890: cytochrome c oxidase subunit 6c [K02268]
  100585631: cytochrome c oxidase subunit 7a [K02270]
  COX7A2L (100596162): cytochrome c oxidase subunit 7a [K02270]
  100596832: cytochrome c oxidase subunit 7a [K02270]
  100591930: cytochrome c oxidase subunit 7b [K02271]
  100602515: cytochrome c oxidase subunit 7b [K02271]
  115837591: cytochrome c oxidase subunit 7b [K02271]
  100579903: cytochrome c oxidase subunit 7c [K02272]
  115832449: cytochrome c oxidase subunit 8 [K02273]
  115833541: cytochrome c oxidase subunit 8 [K02273]
  115834767: cytochrome c oxidase subunit 8 [K02273]
  FUOM (100595446): fucose mutarotase isoform X1 [K02431; EC 5.1.3.29]
  GNPDA2 (100589797): glucosamine-6-phosphate isomerase 2 [K02564; EC 3.5.99.6]
  GNPDA1 (100601274): glucosamine-6-phosphate isomerase 1 isoform X1 [K02564; EC 3.5.99.6]
  NDST1 (100604329): bifunctional heparan sulfate N-deacetylase/N-sulfotransferase 1 isoform X1 [K02576; EC 3.5.1.-, 2.8.2.8]
  NDST2 (100596667): bifunctional heparan sulfate N-deacetylase/N-sulfotransferase 2 isoform X1 [K02577; EC 3.5.1.-, 2.8.2.8]
  NDST3 (100599264): bifunctional heparan sulfate N-deacetylase/N-sulfotransferase 3 isoform X1 [K02578; EC 3.5.1.-, 2.8.2.8]
  100607259: bifunctional heparan sulfate N-deacetylase/N-sulfotransferase 4 [K02579; EC 3.5.1.-, 2.8.2.8]
  SLC33A1 (100591023): acetyl-coenzyme A transporter 1 isoform X1 [K03372; EC 2.3.1.-]
  ATP6V0B (100597955): V-type proton ATPase 21 kDa proteolipid subunit [K03661]
  ATP6AP1 (100593870): V-type proton ATPase subunit S1 [K03662]
  ST3GAL6 (100583585): type 2 lactosamine alpha-2,3-sialyltransferase isoform X1 [K03792; EC 2.4.3.6]
  NDUFS4 (100590696): NADH dehydrogenase [ubiquinone] iron-sulfur protein 4, mitochondrial isoform X1 [K03937]
  100580677: NADH dehydrogenase (ubiquinone) Fe-S protein 5 [K03938]
  100607157: NADH dehydrogenase (ubiquinone) Fe-S protein 5 [K03938]
  NDUFS5 (115837547): NADH dehydrogenase [ubiquinone] iron-sulfur protein 5 [K03938]
  NDUFS6 (100601147): NADH dehydrogenase [ubiquinone] iron-sulfur protein 6, mitochondrial [K03939]
  NDUFV3 (100596062): NADH dehydrogenase [ubiquinone] flavoprotein 3, mitochondrial isoform X2 [K03944]
  NDUFA1 (115833278): NADH dehydrogenase [ubiquinone] 1 alpha subcomplex subunit 1 [K03945]
  100601477: NADH dehydrogenase (ubiquinone) 1 alpha subcomplex subunit 2 [K03946]
  NDUFA2 (100605663): NADH dehydrogenase [ubiquinone] 1 alpha subcomplex subunit 2 [K03946]
  NDUFA3 (100606613): NADH dehydrogenase [ubiquinone] 1 alpha subcomplex subunit 3 [K03947]
  115834433: NADH dehydrogenase (ubiquinone) 1 alpha subcomplex subunit 3 [K03947]
  COXFA4 (100588090): cytochrome c oxidase subunit NDUFA4 [K03948]
  115836001: NADH dehydrogenase (ubiquinone) 1 alpha subcomplex subunit 4 [K03948]
  NDUFA5 (100580691): NADH dehydrogenase [ubiquinone] 1 alpha subcomplex subunit 5 [K03949]
  100583725: NADH dehydrogenase (ubiquinone) 1 alpha subcomplex subunit 5 [K03949]
  100587987: NADH dehydrogenase (ubiquinone) 1 alpha subcomplex subunit 5 [K03949]
  100604070: NADH dehydrogenase (ubiquinone) 1 alpha subcomplex subunit 5 [K03949]
  NDUFA6 (100606552): NADH dehydrogenase [ubiquinone] 1 alpha subcomplex subunit 6 [K03950]
  NDUFA7 (100588818): NADH dehydrogenase [ubiquinone] 1 alpha subcomplex subunit 7 [K03951]
  NDUFA8 (100582034): NADH dehydrogenase [ubiquinone] 1 alpha subcomplex subunit 8 [K03952]
  NDUFA9 (100586090): NADH dehydrogenase [ubiquinone] 1 alpha subcomplex subunit 9, mitochondrial [K03953]
  NDUFA10 (100602594): NADH dehydrogenase [ubiquinone] 1 alpha subcomplex subunit 10, mitochondrial isoform X1 [K03954]
  100582744: NADH dehydrogenase (ubiquinone) 1 alpha/beta subcomplex 1, acyl-carrier protein [K03955]
  NDUFAB1 (100598663): acyl carrier protein, mitochondrial [K03955]
  NDUFA11 (100586588): NADH dehydrogenase [ubiquinone] 1 alpha subcomplex subunit 11 [K03956]
  NDUFB1 (100603049): NADH dehydrogenase [ubiquinone] 1 beta subcomplex subunit 1 [K03957]
  115834798: NADH dehydrogenase (ubiquinone) 1 beta subcomplex subunit 1 [K03957]
  NDUFB2 (100583181): NADH dehydrogenase [ubiquinone] 1 beta subcomplex subunit 2, mitochondrial isoform X2 [K03958]
  NDUFB3 (100591674): NADH dehydrogenase [ubiquinone] 1 beta subcomplex subunit 3 [K03959]
  NDUFB4 (100595831): NADH dehydrogenase [ubiquinone] 1 beta subcomplex subunit 4 [K03960]
  NDUFB5 (100592262): NADH dehydrogenase [ubiquinone] 1 beta subcomplex subunit 5, mitochondrial isoform X1 [K03961]
  NDUFB6 (100597315): NADH dehydrogenase [ubiquinone] 1 beta subcomplex subunit 6 [K03962]
  NDUFB7 (100607066): NADH dehydrogenase [ubiquinone] 1 beta subcomplex subunit 7 [K03963]
  NDUFB8 (100603586): NADH dehydrogenase [ubiquinone] 1 beta subcomplex subunit 8, mitochondrial [K03964]
  NDUFB9 (100584104): NADH dehydrogenase [ubiquinone] 1 beta subcomplex subunit 9 [K03965]
  NDUFB10 (100602977): NADH dehydrogenase [ubiquinone] 1 beta subcomplex subunit 10 isoform X1 [K03966]
  NDUFC1 (100583388): NADH dehydrogenase [ubiquinone] 1 subunit C1, mitochondrial [K03967]
  NDUFC2 (100584534): NADH dehydrogenase [ubiquinone] 1 subunit C2 [K03968]
  GPAA1 (100588701): GPI-anchor transamidase subunit GAA1 [K05289]
  PIGK (100604411): GPI-anchor transamidase subunit K [K05290]
  PIGS (100602245): GPI-anchor transamidase subunit S [K05291]
  PIGT (100605354): GPI-anchor transamidase subunit T [K05292]
  PIGU (100602781): GPI-anchor transamidase subunit U [K05293]
  100580069: cytochrome c [K08738]
  100598207: cytochrome c [K08738]
  100599727: cytochrome c [K08738]
  100600457: cytochrome c [K08738]
  100603746: cytochrome c [K08738]
  100604294: cytochrome c [K08738]
  101179576: cytochrome c [K08738]
  B4GALNT3 (105738882): beta-1,4-N-acetylgalactosaminyltransferase 3 isoform X1 [K09656; EC 2.4.1.244]
  B4GALNT4 (100602613): N-acetyl-beta-glucosaminyl-glycoprotein 4-beta-N-acetylgalactosaminyltransferase 1 [K09657; EC 2.4.1.244]
  CHST8 (100583145): carbohydrate sulfotransferase 8 [K09672; EC 2.8.2.-]
  CHST9 (100595030): carbohydrate sulfotransferase 9 [K09673; EC 2.8.2.-]
  CHST10 (100607749): carbohydrate sulfotransferase 10 isoform X2 [K09674; EC 2.8.2.-]
  B3GAT2 (100603558): galactosylgalactosylxylosylprotein 3-beta-glucuronosyltransferase 2 [K10157; EC 2.4.1.135]
  FADS1 (100596120): LOW QUALITY PROTEIN: acyl-CoA (8-3)-desaturase [K10224; EC 1.14.19.44]
  NDUFB11 (100598012): NADH dehydrogenase [ubiquinone] 1 beta subcomplex subunit 11, mitochondrial [K11351]
  NDUFA12 (100579680): NADH dehydrogenase [ubiquinone] 1 alpha subcomplex subunit 12 [K11352]
  NDUFA13 (100581538): NADH dehydrogenase [ubiquinone] 1 alpha subcomplex subunit 13 [K11353]
  PDHX (100586539): dihydrolipoamide dehydrogenase-binding protein of pyruvate dehydrogenase complex [K13997]
  PFKFB1 (100606264): 6-phosphofructo-2-kinase/fructose-2, 6-bisphosphatase 1 isoform X1 [K19028; EC 2.7.1.105, 3.1.3.46]
  PFKFB2 (100585652): 6-phosphofructo-2-kinase/fructose-2, 6-bisphosphatase 2 isoform X1 [K19029; EC 2.7.1.105, 3.1.3.46]
  PFKFB4 (100592158): 6-phosphofructo-2-kinase/fructose-2, 6-bisphosphatase 4 isoform X1 [K19030; EC 2.7.1.105, 3.1.3.46]

Modules complete in this genome:
  Steroid hormone biosynthesis, cholesterol => pregnenolone => progesterone (M00107)
  C21-Steroid hormone biosynthesis, progesterone => corticosterone/aldosterone (M00108)
  C21-Steroid hormone biosynthesis, progesterone => cortisol/cortisone (M00109)
  C19/C18-Steroid hormone biosynthesis, pregnenolone => androstenedione => estrone (M00110)
  Serine biosynthesis, glycerate-3P => serine (M00020)
  GABA (gamma-Aminobutyrate) shunt (M00027)
  Thyroid hormone biosynthesis, tyrosine => triiodothyronine/thyroxine (M00043)
  C10-C20 isoprenoid biosynthesis, non-plant eukaryotes (M00367)
  Urea cycle (M00029)
  Methionine degradation (M00035)
  Ubiquinone biosynthesis, eukaryotes, 4-hydroxybenzoate + polyprenyl-PP => ubiquinone (M00128)
  Pyrimidine degradation, uracil => beta-alanine, thymine => 3-aminoisobutanoate (M00046)
  De novo purine biosynthesis, PRPP + glutamine => IMP (M00048)
  Adenine ribonucleotide biosynthesis, IMP => ADP,ATP (M00049)
  Guanine ribonucleotide biosynthesis, IMP => GDP,GTP (M00050)
  Pyrimidine ribonucleotide biosynthesis, UMP => UDP/UTP,CDP/CTP (M00052)
  Inositol phosphate metabolism, PI=> PIP2 => Ins(1,4,5)P3 => Ins(1,3,4,5)P4 (M00130)
  Inositol phosphate metabolism, Ins(1,3,4,5)P4 => Ins(1,3,4)P3 => myo-inositol (M00131)
  Inositol phosphate metabolism, Ins(1,3,4)P3 => phytate (M00132)
  Polyamine biosynthesis, arginine => ornithine => putrescine (M00134)
  Lysine degradation, lysine => saccharopine => acetoacetyl-CoA (M00032)
  Deoxyribonucleotide biosynthesis, ADP/GDP/CDP/UDP => dATP/dGTP/dCTP/dUTP (M00053)
  Methionine salvage pathway (M00034)
  Leucine degradation, leucine => acetoacetate + acetyl-CoA (M00036)
  beta-Oxidation, acyl-CoA synthesis (M00086)
  GABA biosynthesis, eukaryotes, putrescine => GABA (M00135)
  GPI-anchor biosynthesis, core oligosaccharide (M00065)
  Lactosylceramide biosynthesis (M00066)
  C1-unit interconversion, eukaryotes (M00141)
  NADH:ubiquinone oxidoreductase, mitochondria (M00142)
  N-glycan precursor biosynthesis (M00055)
  O-glycan biosynthesis, mucin type core (M00056)
  Glycosaminoglycan biosynthesis, linkage tetrasaccharide (M00057)
  Glycosaminoglycan biosynthesis, chondroitin sulfate backbone (M00058)
  Glycosaminoglycan biosynthesis, heparan sulfate backbone (M00059)
  Cysteine biosynthesis, homocysteine + serine => cysteine (M00338)
  Melatonin biosynthesis, animals, tryptophan => serotonin => melatonin (M00037)
  Tryptophan metabolism, tryptophan => kynurenine => 2-aminomuconate (M00038)
  Catecholamine biosynthesis, tyrosine => dopamine => noradrenaline => adrenaline (M00042)
  Tyrosine degradation, tyrosine => homogentisate (M00044)
  Histidine degradation, histidine => N-formiminoglutamate => glutamate (M00045)
  Creatine pathway (M00047)
  NADH dehydrogenase (ubiquinone) Fe-S protein/flavoprotein complex, mitochondria (M00143)
  NADH dehydrogenase (ubiquinone) 1 alpha subcomplex (M00146)
  NADH dehydrogenase (ubiquinone) 1 beta subcomplex (M00147)
  Succinate dehydrogenase (ubiquinone) (M00148)
  Citrate cycle, first carbon oxidation, oxaloacetate => 2-oxoglutarate (M00010)
  Citrate cycle, second carbon oxidation, 2-oxoglutarate => oxaloacetate (M00011)
  Glycolysis, core module involving three-carbon compounds (M00002)
  Gluconeogenesis, oxaloacetate => fructose-6P (M00003)
  Pentose phosphate pathway (Pentose phosphate cycle) (M00004)
  PRPP biosynthesis, ribose-5P => PRPP (M00005)
  Pentose phosphate pathway, oxidative phase, glucose-6P => ribulose-5P (M00006)
  Glycolysis (Embden-Meyerhof pathway), glucose => pyruvate (M00001)
  Glutathione biosynthesis, glutamate => glutathione (M00118)
  Fatty acid elongation in endoplasmic reticulum (M00415)
  Pentose phosphate pathway, non-oxidative phase, fructose-6P => ribose-5P (M00007)
  Citrate cycle (TCA cycle, Krebs cycle) (M00009)
  Cholecalciferol biosynthesis (M00103)
  Bile acid biosynthesis, cholesterol => cholate/chenodeoxycholate (M00104)
  Conjugated bile acid biosynthesis, cholate => taurocholate/glycocholate (M00106)
  Glucuronate pathway (uronate pathway) (M00014)
  Proline biosynthesis, glutamate => proline (M00015)
  Coenzyme A biosynthesis, pantothenate => CoA (M00120)
  C5 isoprenoid biosynthesis, mevalonate pathway (M00095)
  Acylglycerol degradation (M00098)
  Sphingosine biosynthesis (M00099)
  Sphingosine degradation (M00100)
  Cholesterol biosynthesis, FPP => cholesterol (M00101)
  Propanoyl-CoA metabolism, propanoyl-CoA => succinyl-CoA (M00741)
  Cytochrome bc1 complex respiratory unit (M00151)
  Cytochrome bc1 complex (M00152)
  Cytochrome c oxidase (M00154)
  UDP-Glc biosynthesis, Glc => UDP-Glc (M00549)
  Betaine biosynthesis, choline => betaine (M00555)
  Glycine cleavage system (M00621)
  Galactose degradation, Leloir pathway, galactose => alpha-D-glucose-1P (M00632)
  UDP-Gal biosynthesis, Gal => UDP-Gal (M00554)
  Sulfoglycolipids biosynthesis, ceramide/1-alkyl-2-acylglycerol => sulfatide/seminolipid (M00067)
  Glycosphingolipid biosynthesis, globo-series, LacCer => Gb4Cer (M00068)
  Glycosphingolipid biosynthesis, ganglio series, LacCer => GT3 (M00069)
  Glycosphingolipid biosynthesis, lacto-series, LacCer => Lc4Cer (M00070)
  Glycosphingolipid biosynthesis, neolacto-series, LacCer => nLc4Cer (M00071)
  N-glycosylation by oligosaccharyltransferase (M00072)
  N-glycan precursor trimming (M00073)
  N-glycan biosynthesis, complex type (M00075)
  Dermatan sulfate degradation (M00076)
  Chondroitin sulfate degradation (M00077)
  F-type ATPase, eukaryotes (M00158)
  V-type ATPase, eukaryotes (M00160)
  Heparan sulfate degradation (M00078)
  Keratan sulfate degradation (M00079)
  Fatty acid biosynthesis, initiation (M00082)
  Fatty acid biosynthesis, elongation (M00083)
  Pyruvate oxidation, pyruvate => acetyl-CoA (M00307)
  Fatty acid elongation in mitochondria (M00085)
  beta-Oxidation (M00087)
  Triacylglycerol biosynthesis (M00089)
  Phosphatidylcholine (PC) biosynthesis, choline => PC (M00090)
  Phosphatidylcholine (PC) biosynthesis, PE => PC (M00091)
  Phosphatidylethanolamine (PE) biosynthesis, ethanolamine => PE (M00092)
  Ceramide biosynthesis (M00094)
  beta-Oxidation, peroxisome, VLCFA (M00861)
  Fatty acid biosynthesis in mitochondria, animals (M00873)
  Heme biosynthesis, animals and fungi, glycine => heme (M00868)
  Tetrahydrobiopterin biosynthesis, GTP => BH4 (M00842)
  Arginine biosynthesis, ornithine => arginine (M00844)
  Glycogen degradation, glycogen => glucose-6P (M00855)
  Glycogen biosynthesis, glucose-1P => glycogen/starch (M00854)
  Lipoic acid biosynthesis, eukaryotes, octanoyl-ACP => dihydrolipoyl-H (M00882)
  Lipoic acid biosynthesis, animals and bacteria, octanoyl-ACP => dihydrolipoyl-H => dihydrolipoyl-E2 (M00883)
  Molybdenum cofactor biosynthesis, GTP => molybdenum cofactor (M00880)
  UDP-GlcNAc biosynthesis, eukaryotes, Fru-6P => UDP-GlcNAc (M00892)
  O-glycan biosynthesis, mannose type (core M3) (M00872)
  beta-Oxidation, peroxisome, tri/dihydroxycholestanoyl-CoA => choloyl/chenodeoxycholoyl-CoA (M00862)
  Pyrimidine deoxyribonucleotide biosynthesis, UDP => dTTP (M00938)
  Proline degradation, proline => glutamate (M00970)
  Proline metabolism (M00972)
  Guanine ribonucleotide degradation, GMP => Urate (M00959)
  CMP-Neu5Ac/Neu5Gc biosynthesis, animals, UDP-GlcNAc => CMP-Neu5Ac => CMP-Neu5Gc (M00955)
  Betaine metabolism, animals, betaine => glycine (M00974)
  Adenine ribonucleotide degradation, AMP => Urate (M00958)
  NAD biosynthesis, tryptophan => quinolinate => NAD (M00912)
  GDP-L-Fuc biosynthesis, GDP-Man => GDP-L-Fuc (M01016)
  C19-Steroid hormone biosynthesis (androgen backdoor pathway), pregnenolone => androsterone => dihydrotestosterone (M00977)
  GPI-anchor remodeling (M00983)
  UDP-GlcNAc biosynthesis, GlcNAc => UDP-GlcNAc (M01003)
  GDP-Man biosynthesis, Man => GDP-Man (M01015)
  GDP-Man biosynthesis, Fru-6P => GDP-Man (M01000)
  C19-Steroid hormone biosynthesis, pregnenolone => testosterone => dihydrotestosterone (M00976)
